Glutamate metabolism in an organism or community that the file does not name
Subsystem of 793_or_mb1_mdr_rdr_dp_mb2_lib_bz_fix (JorgeAEP/JorgeEspejel_MasterThesis), a genome-scale metabolic model of an organism or community that the file does not name. It holds 5 reactions and 8 genes.
The model file names no subsystems; reactions are grouped by the subsystem or pathway that their identifiers have in BiGG, VMH, KEGG or MetaCyc, so a group may be only a fragment of its pathway.

reaction | equation | compartment | EC | gene rule | PMID
GLUNpp: Glutaminase | L-Glutamine + H2O => L-Glutamate + Ammonium | periplasm | 1.4.1.13, 1.4.7.1, 3.5.1.2, 3.5.1.38, 4.3.3.6, 6.3.4.2, 6.3.5.2, 6.3.5.4, 6.3.5.5 | COIDJP_01103 | -
GLNS: Glutamine synthetase | ATP + L-Glutamate + Ammonium => ADP + L-Glutamine + H+ + Phosphate | cytosol | 6.3.1.2 | COIDJP_01350 or COIDJP_03116 | -
GLUSy: Glutamate synthase (NADPH) | 2-Oxoglutarate + L-Glutamine + H+ + NADPH => 2 L-Glutamate + NADP+ | cytosol | 1.4.1.13 | COIDJP_01353 or (COIDJP_04951 and COIDJP_04952) | -
GLUDxi: Glutamate dehydrogenase  NAD | L-Glutamate + H2O + NAD+ <=> 2-Oxoglutarate + H+ + NADH + Ammonium | cytosol | 1.4.1.2, 1.4.1.3, 1.4.1.4 | COIDJP_01995 | -
GLUDy: Glutamate dehydrogenase (NADP) | L-Glutamate + H2O + NADP+ <=> 2-Oxoglutarate + H+ + NADPH + Ammonium | cytosol | 1.4.1.13, 1.4.1.3, 1.4.1.4 | COIDJP_06167 | -

Genes: COIDJP_01350, COIDJP_03116, COIDJP_01995, COIDJP_06167, COIDJP_01103, COIDJP_01353, COIDJP_04951, COIDJP_04952